Bekaert2010_horse_inferred_metabolic_network (BioModels MODEL1008120005): Reactions with no subsystem (part 6 of 9)
Organism: Equus caballus
673 reactions.

- (Gal)3 (Glc)1 (GlcNAc)3 (Cer)1_C66H115N4O37FULLRCO + keratan sulfate I biosynthesis, precursor 30_C219H350N15O184S9X + keratan sulfate I biosynthesis, precursor 27_C205H328N14O171S8X + galactosylgloboside (homo sapiens)_C50H89N2O27FULLRCO + keratan sulfate I biosynthesis, precursor 3_C93H152N6O67X + (Gal)1 (Glc)1 (GlcNAc)1 (Cer)1_C38H69N2O17FULLRCO + galactocerebroside (homo sapiens)_C24H46NO7FULLRCO + keratan sulfate II biosynthesis, precursor 7_C75H121N6O56SX + keratan sulfate I biosynthesis, precursor 24_C191H306N13O158S7X + keratan sulfate I biosynthesis, precursor 12_C135H218N9O106S3X + keratan sulfate I biosynthesis, precursor 1_C79H129N5O57X + (Gal)2 (GalNAc)1 (Glc)1 (GlcNAc)1 (LFuc)1 (Cer)1_C58H102N3O31FULLRCO + GlcNAc-Gal globoside (homo sapiens)_C58H102N3O32FULLRCO + 19 UDP-N-acetyl-D-glucosamine_C17H25N3O17P2 + keratan sulfate I biosynthesis, precursor 33_C233H372N16O197S10X + (Gal)3 (GalNAc)1 (Glc)1 (GlcNAc)2 (LFuc)1 (Cer)1_C72H125N4O41FULLRCO + globoside (homo sapiens)_C44H79N2O22FULLRCO + trihexosyl ceramide (homo sapiens)_C36H66NO17FULLRCO + keratan sulfate I biosynthesis, precursor 9_C121H196N8O93S2X + keratan sulfate I biosynthesis, precursor 18_C163H262N11O132S5X + nLc5Cer_C52H92N3O27FULLRCO + nLc7Cer_C66H115N4O37FULLRCO + keratan sulfate II biosynthesis, precursor 7_C67H108N5O51SX + keratan sulfate I biosynthesis, precursor 15_C149H240N10O119S4X + keratan sulfate II biosynthesis, precursor 2_C39H63N3O28X + Gal-Gal-Gal-Gal-Glc-Cer (homo sapiens)_C48H86NO27FULLRCO + keratan sulfate II boisynthesis, precursor 2_C47H76N4O33X + glucocerebroside (homo sapiens)_C24H46NO7FULLRCO + keratan sulfate II biosynthesis, precursor 4_C61H99N5O43X + 13 UDPgalactose_C15H22N2O17P2 + GM2alpha (homo sapiens)_C49H85N3O25FULLRCO + keratan sulfate II biosynthesis, precursor 4_C53H86N4O38X + Gal-Gal-Gal-Glc-Cer (homo sapiens)_C42H76NO22FULLRCO + keratan sulfate I biosynthesis, precursor 6_C107H174N7O80SX + N-Acetyl-D-galactosamine_C8H15NO6 + keratan sulfate I biosynthesis, precursor 21_C177H284N12O145S6X → Lactoneotetraosylceramide_C44H79N2O22FULLRCO + keratan sulfate II biosynthesis, precursor 3_C55H89N5O38X + Gal-Gal-Gal-Gal-Gal-Glc-Cer (homo sapiens)_C54H96NO32FULLRCO + keratan sulfate I biosynthesis, precursor 25_C199H319N14O163S7X + keratan sulfate II biosynthesis, precursor 8_C83H134N7O61SX + keratan sulfate I biosynthesis, precursor 31_C227H363N16O189S9X + keratan sulfate I biosynthesis, precursor 28_C213H341N15O176S8X + nLc8Cer_C72H125N4O42FULLRCO + keratan sulfate I biosynthesis, precursor 7_C115H187N8O85SX + 32 UDP_C9H11N2O12P2 + 32 H+_H + GlcNAc-Gal globoside (homo sapiens)_C58H102N3O32FULLRCO + keratan sulfate I biosynthesis, precursor 10_C129H209N9O98S2X + H2O_H2O + Gal-GlcNAc-Gal globoside (homo sapiens)_C64H112N3O37FULLRCO + galactosyl glucosyl ceramide_C30H56NO12FULLRCO + keratan sulfate II biosynthesis, precursor 5_C61H99N5O43X + keratan sulfate II biosynthesis, precursor 8_C75H121N6O56SX + keratan sulfate I biosynthesis, precursor 22_C185H297N13O150S6X + keratan sulfate I biosynthesis, precursor 2_C87H142N6O62X + keratan sulfate II biosynthesis, precursor 3_C47H76N4O33X + (Gal)4 (GalNAc)1 (Glc)1 (GlcNAc)2 (LFuc)1 (Cer)1_C78H135N4O46FULLRCO + keratan sulfate I biosynthesis, precursor 13_C143H231N10O111S3X + GM1alpha (homo sapiens)_C55H95N3O30FULLRCO + Gal-Gal-Gal-Gal-Glc-Cer (homo sapiens)_C48H86NO27FULLRCO + (Gal)3 (GalNAc)1 (Glc)1 (GlcNAc)1 (LFuc)1 (Cer)1_C64H112N3O36FULLRCO + keratan sulfate I biosynthesis, precursor 4_C101H165N7O72X + I-antigen_C72H125N4O42FULLRCO + keratan sulfate II biosynthesis, precursor 5_C69H112N6O48X + beta GalNAc globoside (homo sapiens)_C52H92N3O27FULLRCO + i-antigen_C58H102N3O32FULLRCO + keratan sulfate I biosynthesis, precursor 34_C241H385N17O202S10X + Digalactosylceramide_C30H56NO12FULLRCO + keratan sulfate I biosynthesis, precursor 16_C157H253N11O124S4X + Gal-Gal-Gal-Glc-Cer (homo sapiens)_C42H76NO22FULLRCO + keratan sulfate I biosynthesis, precursor 19_C171H275N12O137S5X in the GolgiApparatus. ISO_857 (EC 2.4.1.149), no gene assigned.
- galactocerebroside (homo sapiens)_C24H46NO7FULLRCO + 2 3'-Phosphoadenylyl sulfate_C10H11N5O13P2S + Digalactosylceramide_C30H56NO12FULLRCO → Digalactosylceramidesulfate_C30H55NO15SFULLRCO + 2 H+_H + sulfatide galactocerebroside (homo sapiens)_C24H45NO10SFULLRCO + 2 Adenosine 3',5'-bisphosphate_C10H11N5O10P2 in the GolgiApparatus. ISO_481 (EC 2.8.2.11), no gene assigned.
- keratan sulfate I biosynthesis, precursor 30_C219H350N15O184S9X + Lactoneotetraosylceramide_C44H79N2O22FULLRCO + keratan sulfate I biosynthesis, precursor 27_C205H328N14O171S8X + keratan sulfate I biosynthesis, precursor 3_C93H152N6O67X + keratan sulfate II biosynthesis, precursor 7_C75H121N6O56SX + keratan sulfate I biosynthesis, precursor 24_C191H306N13O158S7X + keratan sulfate I biosynthesis, precursor 12_C135H218N9O106S3X + keratan sulfate I biosynthesis, precursor 1_C79H129N5O57X + 20 UDP-N-acetyl-D-glucosamine_C17H25N3O17P2 + keratan sulfate I biosynthesis, precursor 33_C233H372N16O197S10X + keratan sulfate I biosynthesis, precursor 9_C121H196N8O93S2X + keratan sulfate I biosynthesis, precursor 18_C163H262N11O132S5X + keratan sulfate II biosynthesis, precursor 7_C67H108N5O51SX + keratan sulfate I biosynthesis, precursor 15_C149H240N10O119S4X + keratan sulfate II biosynthesis, precursor 2_C39H63N3O28X + keratan sulfate II boisynthesis, precursor 2_C47H76N4O33X + keratan sulfate II biosynthesis, precursor 4_C61H99N5O43X + i-antigen_C58H102N3O32FULLRCO + keratan sulfate II biosynthesis, precursor 4_C53H86N4O38X + keratan sulfate I biosynthesis, precursor 6_C107H174N7O80SX + keratan sulfate I biosynthesis, precursor 21_C177H284N12O145S6X → keratan sulfate II biosynthesis, precursor 3_C55H89N5O38X + keratan sulfate I biosynthesis, precursor 25_C199H319N14O163S7X + keratan sulfate II biosynthesis, precursor 8_C83H134N7O61SX + keratan sulfate I biosynthesis, precursor 31_C227H363N16O189S9X + keratan sulfate I biosynthesis, precursor 28_C213H341N15O176S8X + keratan sulfate I biosynthesis, precursor 7_C115H187N8O85SX + 20 UDP_C9H11N2O12P2 + 20 H+_H + keratan sulfate I biosynthesis, precursor 10_C129H209N9O98S2X + nLc5Cer_C52H92N3O27FULLRCO + keratan sulfate II biosynthesis, precursor 5_C61H99N5O43X + keratan sulfate II biosynthesis, precursor 8_C75H121N6O56SX + keratan sulfate I biosynthesis, precursor 22_C185H297N13O150S6X + keratan sulfate I biosynthesis, precursor 2_C87H142N6O62X + nLc7Cer_C66H115N4O37FULLRCO + keratan sulfate II biosynthesis, precursor 3_C47H76N4O33X + keratan sulfate I biosynthesis, precursor 13_C143H231N10O111S3X + keratan sulfate I biosynthesis, precursor 4_C101H165N7O72X + keratan sulfate II biosynthesis, precursor 5_C69H112N6O48X + keratan sulfate I biosynthesis, precursor 34_C241H385N17O202S10X + keratan sulfate I biosynthesis, precursor 16_C157H253N11O124S4X + keratan sulfate I biosynthesis, precursor 19_C171H275N12O137S5X in the GolgiApparatus. ISO_797 (EC 2.4.1.149), no gene assigned.
- keratan sulfate I biosynthesis, precursor 25_C199H319N14O163S7X + keratan sulfate II biosynthesis, precursor 8_C83H134N7O61SX + keratan sulfate I biosynthesis, precursor 31_C227H363N16O189S9X + keratan sulfate I biosynthesis, precursor 28_C213H341N15O176S8X + keratan sulfate I biosynthesis, precursor 7_C115H187N8O85SX + keratan sulfate I biosynthesis, precursor 10_C129H209N9O98S2X + 15 3'-Phosphoadenylyl sulfate_C10H11N5O13P2S + keratan sulfate II biosynthesis, precursor 5_C61H99N5O43X + keratan sulfate II biosynthesis, precursor 8_C75H121N6O56SX + keratan sulfate I biosynthesis, precursor 22_C185H297N13O150S6X + keratan sulfate I biosynthesis, precursor 13_C143H231N10O111S3X + keratan sulfate I biosynthesis, precursor 4_C101H165N7O72X + keratan sulfate II biosynthesis, precursor 5_C69H112N6O48X + keratan sulfate I biosynthesis, precursor 34_C241H385N17O202S10X + keratan sulfate I biosynthesis, precursor 16_C157H253N11O124S4X + keratan sulfate I biosynthesis, precursor 19_C171H275N12O137S5X → keratan sulfate II biosynthesis, precursor 9_C83H133N7O64S2X + keratan sulfate I biosynthesis, precursor 5_C101H164N7O75SX + keratan sulfate I biosynthesis, precursor 17_C157H252N11O127S5X + 15 H+_H + keratan sulfate I biosynthesis, precursor 14_C143H230N10O114S4X + keratan sulfate I biosynthesis, precursor 11_C129H208N9O101S3X + keratan sulfate I biosynthesis, precursor 29_C213H340N15O179S9X + keratan sulfate II biosynthesis, precursor 6_C61H98N5O46SX + keratan sulfate I biosynthesis, precursor 26_C199H318N14O166S8X + keratan sulfate I biosynthesis, precursor 32_C227H362N16O192S10X + 15 Adenosine 3',5'-bisphosphate_C10H11N5O10P2 + keratan sulfate I biosynthesis, precursor 20_C171H274N12O140S6X + keratan sulfate I biosynthesis, precursor 23_C185H296N13O153S7X + keratan sulfate I biosynthesis, precursor 35_C241H384N17O205S11X + keratan sulfate I biosynthesis, precursor 8_C115H186N8O88S2X + keratan sulfate II biosynthesis, precursor 9_C75H120N6O59S2X + keratan sulfate II biosynthesis, precursor 6_C69H111N6O51SX in the GolgiApparatus. ISO_549, no gene assigned.
- keratan sulfate II biosynthesis, precursor 3_C55H89N5O38X + Core 4_C24H40N3O15X + keratan sulfate II biosynthesis, precursor 9_C83H133N7O64S2X + keratan sulfate I biosynthesis, precursor 5_C101H164N7O75SX + keratan sulfate I biosynthesis, precursor 17_C157H252N11O127S5X + keratan sulfate I biosynthesis, precursor 14_C143H230N10O114S4X + keratan sulfate I biosynthesis, precursor 11_C129H208N9O101S3X + N4-{N-Acetyl-beta-D-glucosaminyl-(1,2)-alpha-D-mannosyl-(1,3)-[N-acetyl-beta-D-glucosaminyl-(1,2)-alpha-D-mannosyl-(1,6)]-beta-D-mannosyl-(1,4)-N-acetyl-beta-D-glucosaminyl-(1,4)-[alpha-L-fucosyl-(1,6)]-N-acetyl-beta-D-glucosaminyl}asparagine_C56H93N4O39X + keratan sulfate I biosynthesis, precursor 29_C213H340N15O179S9X + D-Glucose_C6H12O6 + keratan sulfate II biosynthesis, precursor 6_C61H98N5O46SX + keratan sulfate I biosynthesis, precursor 26_C199H318N14O166S8X + keratan sulfate I biosynthesis, precursor 2_C87H142N6O62X + keratan sulfate I biosynthesis, precursor 32_C227H362N16O192S10X + keratan sulfate II biosynthesis, precursor 3_C47H76N4O33X + keratan sulfate II biosynthesis, precursor 1_C33H53N3O23X + keratan sulfate I biosynthesis, precursor 20_C171H274N12O140S6X + keratan sulfate I biosynthesis, precursor 35_C241H384N17O205S11X + keratan sulfate I biosynthesis, precursor 23_C185H296N13O153S7X + keratan sulfate I biosynthesis, precursor 8_C115H186N8O88S2X + 24 UDPgalactose_C15H22N2O17P2 + keratan sulfate II biosynthesis, precursor 9_C75H120N6O59S2X + keratan sulfate II biosynthesis, precursor 6_C69H111N6O51SX → keratan sulfate I biosynthesis, precursor 30_C219H350N15O184S9X + keratan sulfate II biosynthesis, precursor 10_C89H143N7O69S2X + keratan sulfate I biosynthesis, precursor 27_C205H328N14O171S8X + keratan sulfate I biosynthesis, precursor 3_C93H152N6O67X + keratan sulfate II biosynthesis, precursor 7_C75H121N6O56SX + keratan sulfate I biosynthesis, precursor 24_C191H306N13O158S7X + keratan sulfate I biosynthesis, precursor 12_C135H218N9O106S3X + Lactose_C12H22O11 + keratan sulfate II biosynthesis, precursor 1_C36H60N3O25X + 24 UDP_C9H11N2O12P2 + {[galactosyl-(1,4)-N-Acetyl-glucosaminyl-(1,2)-mannosyl-(1,3)-],[N-acetyl-glucosaminyl-(1,2)-mannosyl-(1,6)-]mannosyl-(1,4)-N-acetyl-glucosaminyl-(1,4)-[fucosyl-(1,6)]-N-acetyl-glucosaminyl}asparagine_C68H113N4O49X + 24 H+_H + keratan sulfate I biosynthesis, precursor 33_C233H372N16O197S10X + keratan sulfate I biosynthesis, precursor 18_C163H262N11O132S5X + keratan sulfate I biosynthesis, precursor 9_C121H196N8O93S2X + keratan sulfate II biosynthesis, precursor 7_C67H108N5O51SX + keratan sulfate I biosynthesis, precursor 15_C149H240N10O119S4X + keratan sulfate I biosynthesis, precursor 36_C247H394N17O210S11X + keratan sulfate II biosynthesis, precursor 2_C39H63N3O28X + keratan sulfate II biosynthesis, precursor 4_C61H99N5O43X + keratan sulfate II biosynthesis, precursor 4_C53H86N4O38X + keratan sulfate II biosynthesis, precursor 10_C81H130N6O64S2X + keratan sulfate I biosynthesis, precursor 6_C107H174N7O80SX + keratan sulfate I biosynthesis, precursor 21_C177H284N12O145S6X in the GolgiApparatus. ISO_115 (EC 2.4.1.38, 2.4.1.22), no gene assigned.
- keratan sulfate I biosynthesis, precursor 30_C219H350N15O184S9X + keratan sulfate I biosynthesis, precursor 27_C205H328N14O171S8X + keratan sulfate I biosynthesis, precursor 3_C93H152N6O67X + keratan sulfate II biosynthesis, precursor 7_C75H121N6O56SX + keratan sulfate I biosynthesis, precursor 24_C191H306N13O158S7X + keratan sulfate I biosynthesis, precursor 12_C135H218N9O106S3X + keratan sulfate I biosynthesis, precursor 1_C79H129N5O57X + 18 UDP-N-acetyl-D-glucosamine_C17H25N3O17P2 + keratan sulfate I biosynthesis, precursor 33_C233H372N16O197S10X + keratan sulfate I biosynthesis, precursor 9_C121H196N8O93S2X + keratan sulfate I biosynthesis, precursor 18_C163H262N11O132S5X + keratan sulfate II biosynthesis, precursor 7_C67H108N5O51SX + keratan sulfate I biosynthesis, precursor 15_C149H240N10O119S4X + keratan sulfate II biosynthesis, precursor 2_C39H63N3O28X + keratan sulfate II boisynthesis, precursor 2_C47H76N4O33X + keratan sulfate II biosynthesis, precursor 4_C61H99N5O43X + keratan sulfate II biosynthesis, precursor 4_C53H86N4O38X + keratan sulfate I biosynthesis, precursor 6_C107H174N7O80SX + keratan sulfate I biosynthesis, precursor 21_C177H284N12O145S6X → keratan sulfate II biosynthesis, precursor 3_C55H89N5O38X + keratan sulfate I biosynthesis, precursor 25_C199H319N14O163S7X + keratan sulfate II biosynthesis, precursor 8_C83H134N7O61SX + keratan sulfate I biosynthesis, precursor 31_C227H363N16O189S9X + keratan sulfate I biosynthesis, precursor 28_C213H341N15O176S8X + 18 UDP_C9H11N2O12P2 + keratan sulfate I biosynthesis, precursor 7_C115H187N8O85SX + 18 H+_H + keratan sulfate I biosynthesis, precursor 10_C129H209N9O98S2X + keratan sulfate II biosynthesis, precursor 5_C61H99N5O43X + keratan sulfate II biosynthesis, precursor 8_C75H121N6O56SX + keratan sulfate I biosynthesis, precursor 22_C185H297N13O150S6X + keratan sulfate I biosynthesis, precursor 2_C87H142N6O62X + keratan sulfate II biosynthesis, precursor 3_C47H76N4O33X + keratan sulfate I biosynthesis, precursor 13_C143H231N10O111S3X + keratan sulfate I biosynthesis, precursor 4_C101H165N7O72X + keratan sulfate II biosynthesis, precursor 5_C69H112N6O48X + keratan sulfate I biosynthesis, precursor 34_C241H385N17O202S10X + keratan sulfate I biosynthesis, precursor 16_C157H253N11O124S4X + keratan sulfate I biosynthesis, precursor 19_C171H275N12O137S5X in the GolgiApparatus. ISO_683 (EC 2.4.1.149), no gene assigned.
- keratan sulfate II biosynthesis, precursor 3_C55H89N5O38X + Core 4_C24H40N3O15X + keratan sulfate II biosynthesis, precursor 9_C83H133N7O64S2X + keratan sulfate I biosynthesis, precursor 5_C101H164N7O75SX + keratan sulfate I biosynthesis, precursor 17_C157H252N11O127S5X + keratan sulfate I biosynthesis, precursor 14_C143H230N10O114S4X + keratan sulfate I biosynthesis, precursor 11_C129H208N9O101S3X + N4-{N-Acetyl-beta-D-glucosaminyl-(1,2)-alpha-D-mannosyl-(1,3)-[N-acetyl-beta-D-glucosaminyl-(1,2)-alpha-D-mannosyl-(1,6)]-beta-D-mannosyl-(1,4)-N-acetyl-beta-D-glucosaminyl-(1,4)-[alpha-L-fucosyl-(1,6)]-N-acetyl-beta-D-glucosaminyl}asparagine_C56H93N4O39X + keratan sulfate I biosynthesis, precursor 29_C213H340N15O179S9X + keratan sulfate II biosynthesis, precursor 6_C61H98N5O46SX + keratan sulfate I biosynthesis, precursor 26_C199H318N14O166S8X + keratan sulfate I biosynthesis, precursor 2_C87H142N6O62X + keratan sulfate I biosynthesis, precursor 32_C227H362N16O192S10X + keratan sulfate II biosynthesis, precursor 3_C47H76N4O33X + keratan sulfate II biosynthesis, precursor 1_C33H53N3O23X + keratan sulfate I biosynthesis, precursor 20_C171H274N12O140S6X + keratan sulfate I biosynthesis, precursor 35_C241H384N17O205S11X + keratan sulfate I biosynthesis, precursor 23_C185H296N13O153S7X + keratan sulfate I biosynthesis, precursor 8_C115H186N8O88S2X + 23 UDPgalactose_C15H22N2O17P2 + keratan sulfate II biosynthesis, precursor 9_C75H120N6O59S2X + keratan sulfate II biosynthesis, precursor 6_C69H111N6O51SX → keratan sulfate I biosynthesis, precursor 30_C219H350N15O184S9X + keratan sulfate II biosynthesis, precursor 10_C89H143N7O69S2X + keratan sulfate I biosynthesis, precursor 27_C205H328N14O171S8X + keratan sulfate I biosynthesis, precursor 3_C93H152N6O67X + keratan sulfate II biosynthesis, precursor 7_C75H121N6O56SX + keratan sulfate I biosynthesis, precursor 24_C191H306N13O158S7X + keratan sulfate I biosynthesis, precursor 12_C135H218N9O106S3X + keratan sulfate II biosynthesis, precursor 1_C36H60N3O25X + 23 UDP_C9H11N2O12P2 + {[galactosyl-(1,4)-N-Acetyl-glucosaminyl-(1,2)-mannosyl-(1,3)-],[N-acetyl-glucosaminyl-(1,2)-mannosyl-(1,6)-]mannosyl-(1,4)-N-acetyl-glucosaminyl-(1,4)-[fucosyl-(1,6)]-N-acetyl-glucosaminyl}asparagine_C68H113N4O49X + 23 H+_H + keratan sulfate I biosynthesis, precursor 33_C233H372N16O197S10X + keratan sulfate I biosynthesis, precursor 18_C163H262N11O132S5X + keratan sulfate I biosynthesis, precursor 9_C121H196N8O93S2X + keratan sulfate II biosynthesis, precursor 7_C67H108N5O51SX + keratan sulfate I biosynthesis, precursor 15_C149H240N10O119S4X + keratan sulfate I biosynthesis, precursor 36_C247H394N17O210S11X + keratan sulfate II biosynthesis, precursor 2_C39H63N3O28X + keratan sulfate II biosynthesis, precursor 4_C61H99N5O43X + keratan sulfate II biosynthesis, precursor 4_C53H86N4O38X + keratan sulfate II biosynthesis, precursor 10_C81H130N6O64S2X + keratan sulfate I biosynthesis, precursor 6_C107H174N7O80SX + keratan sulfate I biosynthesis, precursor 21_C177H284N12O145S6X in the GolgiApparatus. ISO_696 (EC 2.4.1.38), no gene assigned.
- keratan sulfate II biosynthesis, precursor 10_C89H143N7O69S2X + chondroitin sulfate D (GlcNAc6S-GlcA2S), precursor 4_C45H66N2O45S3X + chondroitin sulfate C (GalNAc6S-GlcA), precursor 3_C45H67N2O42S2X + 8 3'-Phosphoadenylyl sulfate_C10H11N5O13P2S + chondroitin sulfate precursor (GalNAc-GlcA-(Gal)2-Xyl-L-Ser (protein))_C31H49NO25X + chondroitin sulfate E (GalNAc4,6diS-GlcA), precursor 4_C45H65N2O48S4X + keratan sulfate I biosynthesis, precursor 36_C247H394N17O210S11X + keratan sulfate II biosynthesis, precursor 10_C81H130N6O64S2X → keratan sulfate I_C247H393N17O213S12X + chondroitin sulfate C (GalNAc6S-GlcA) and D (GlcNAc6S-GlcA2S), precursor 1_C31H47NO31S2X + chondroitin sulfate C (GalNAc6S-GlcA) proteoglycan_C45H66N2O45S3X + 8 H+_H + chondroitin sulfate D (GlcNAc6S-GlcA2S), precursor 5_C45H65N2O48S4X + 8 Adenosine 3',5'-bisphosphate_C10H11N5O10P2 + keratan sulfate II (core 2-linked)_C81H129N6O67S3X + keratan sulfate II (core 4-linked)_C89H142N7O72S3X + chondroitin sulfate E (GalNAc4,6diS-GlcA), precursor 5b_C45H64N2O51S5X in the GolgiApparatus. ISO_447 (EC 2.8.2.17), no gene assigned.
- chondroitin sulfate A (GalNAc4S-GlcA), B (IdoA2S-GalNAc4S), and E (GalNAc4,6diS-GlcA), precursor 1_C31H47NO31S2X + chondroitin sulfate D (GlcNAc6S-GlcA2S) precursor 2_C31H46NO34S3X + chondroitin sulfate D (GlcNAc6S-GlcA2S), precursor 3_C37H53NO40S3X + 4 UDP-N-acetyl-D-glucosamine_C17H25N3O17P2 + chondroitin sulfate E (GalNAc4,6diS-GlcA), precursor 3_C37H52NO43S4X + 4 UDP-D-glucuronate_C15H19N2O18P2 + chondroitin sulfate C (GalNAc6S-GlcA) and D (GlcNAc6S-GlcA2S), precursor 1_C31H47NO31S2X + chondroitin sulfate A (GalNAc4S-GlcA) and B (IdoA2S-GalNAc4S), precursor 2_C37H54NO37S2X + chondroitin sulfate C (GalNAc6S-GlcA), precursor 2_C37H54NO37S2X + chondroitin sulfate E (GalNAc4,6diS-GlcA), precursor 2_C31H45NO37S4X → chondroitin sulfate A (GalNAc4S-GlcA) and B (IdoA2S-GalNAc4S), precursor 3_C45H67N2O42S2X + 8 UDP_C9H11N2O12P2 + 8 H+_H + chondroitin sulfate E (GalNAc4,6diS-GlcA), precursor 4_C45H65N2O48S4X + chondroitin sulfate D (GlcNAc6S-GlcA2S), precursor 3_C37H53NO40S3X + chondroitin sulfate E (GalNAc4,6diS-GlcA), precursor 3_C37H52NO43S4X + chondroitin sulfate D (GlcNAc6S-GlcA2S), precursor 4_C45H66N2O45S3X + chondroitin sulfate C (GalNAc6S-GlcA), precursor 3_C45H67N2O42S2X + chondroitin sulfate A (GalNAc4S-GlcA) and B (IdoA2S-GalNAc4S), precursor 2_C37H54NO37S2X + chondroitin sulfate C (GalNAc6S-GlcA), precursor 2_C37H54NO37S2X in the GolgiApparatus. ISO_454 (EC 2.4.1.175), no gene assigned.
- chondroitin sulfate D (GlcNAc6S-GlcA2S), precursor 3_C37H53NO40S3X + chondroitin sulfate C (GalNAc6S-GlcA), precursor 2_C37H54NO37S2X + 4 UDP-N-acetyl-D-glucosamine_C17H25N3O17P2 + chondroitin sulfate E (GalNAc4,6diS-GlcA), precursor 3_C37H52NO43S4X + UDP-N-acetyl-D-galactosamine_C17H25N3O17P2 + chondroitin sulfate/heparan sulfate linkage region (GlcA-(Gal)2-Xyl-L-Ser (protein))_C23H36O20X + chondroitin sulfate A (GalNAc4S-GlcA) and B (IdoA2S-GalNAc4S), precursor 2_C37H54NO37S2X → chondroitin sulfate D (GlcNAc6S-GlcA2S), precursor 4_C45H66N2O45S3X + 5 UDP_C9H11N2O12P2 + 5 H+_H + chondroitin sulfate C (GalNAc6S-GlcA), precursor 3_C45H67N2O42S2X + chondroitin sulfate A (GalNAc4S-GlcA) and B (IdoA2S-GalNAc4S), precursor 3_C45H67N2O42S2X + chondroitin sulfate E (GalNAc4,6diS-GlcA), precursor 4_C45H65N2O48S4X + chondroitin sulfate precursor (GalNAc-GlcA-(Gal)2-Xyl-L-Ser (protein))_C31H49NO25X in the GolgiApparatus. ISO_635 (EC 2.4.1.174, 2.4.1.175), no gene assigned.
- chondroitin sulfate B (IdoA2S-GalNAc4S), precursor 4_C45H67N2O42S2X + 5 3'-Phosphoadenylyl sulfate_C10H11N5O13P2S + chondroitin sulfate A (GalNAc4S-GlcA) and B (IdoA2S-GalNAc4S), precursor 3_C45H67N2O42S2X + chondroitin sulfate E (GalNAc4,6diS-GlcA), precursor 4_C45H65N2O48S4X + chondroitin sulfate precursor (GalNAc-GlcA-(Gal)2-Xyl-L-Ser (protein))_C31H49NO25X → chondroitin sulfate A (GalNAc4S-GlcA) proteoglycan_C45H66N2O45S3X + 5 H+_H + chondroitin sulfate A (GalNAc4S-GlcA), B (IdoA2S-GalNAc4S), and E (GalNAc4,6diS-GlcA), precursor 1_C31H47NO31S2X + chondroitin sulfate E (GalNAc4,6diS-GlcA), precursor 5a_C45H64N2O51S5X + 5 Adenosine 3',5'-bisphosphate_C10H11N5O10P2 + chondroitin sulfate B (IdoA2S-GalNAc4s), precursor 5_C45H66N2O45S3X in the GolgiApparatus. ISO_554 (EC 2.8.2.5), no gene assigned.
- chondroitin sulfate C (GalNAc6S-GlcA) and D (GlcNAc6S-GlcA2S), precursor 1_C31H47NO31S2X + chondroitin sulfate A (GalNAc4S-GlcA), B (IdoA2S-GalNAc4S), and E (GalNAc4,6diS-GlcA), precursor 1_C31H47NO31S2X + chondroitin sulfate D (GlcNAc6S-GlcA2S) precursor 2_C31H46NO34S3X + 4 UDP-D-glucuronate_C15H19N2O18P2 + chondroitin sulfate E (GalNAc4,6diS-GlcA), precursor 2_C31H45NO37S4X → chondroitin sulfate D (GlcNAc6S-GlcA2S), precursor 3_C37H53NO40S3X + chondroitin sulfate C (GalNAc6S-GlcA), precursor 2_C37H54NO37S2X + 4 UDP_C9H11N2O12P2 + 4 H+_H + chondroitin sulfate E (GalNAc4,6diS-GlcA), precursor 3_C37H52NO43S4X + chondroitin sulfate A (GalNAc4S-GlcA) and B (IdoA2S-GalNAc4S), precursor 2_C37H54NO37S2X in the GolgiApparatus. ISO_54, no gene assigned.
- chondroitin sulfate C (GalNAc6S-GlcA) and D (GlcNAc6S-GlcA2S), precursor 1_C31H47NO31S2X + 3 3'-Phosphoadenylyl sulfate_C10H11N5O13P2S + chondroitin sulfate D (GlcNAc6S-GlcA2S), precursor 5_C45H65N2O48S4X + chondroitin sulfate B (IdoA2S-GalNAc4s), precursor 5_C45H66N2O45S3X → 3 H+_H + chondroitin sulfate D (GlcNAc6S-GlcA2S) precursor 2_C31H46NO34S3X + chondroitin sulfate B / dermatan sulfate (IdoA2S-GalNAc4S) proteoglycan_C45H65N2O48S4X + 3 Adenosine 3',5'-bisphosphate_C10H11N5O10P2 + chondroitin sulfate D (GlcNAc6S-GlcA2S) proteoglycan_C45H64N2O51S5X in the GolgiApparatus. ISO_346, no gene assigned.
- 3 CMP-N-acetylneuraminate_C20H29N4O16P + keratan sulfate II biosynthesis, precursor 1_C36H60N3O25X + Core 2_C22H37N2O15X + T antigen (core 1)_C14H24NO10X → keratan sulfate II biosynthesis, precursor 1_C33H53N3O23X + sialyl-T antigen_C25H40N2O18X + keratan sulfate II boisynthesis, precursor 2_C47H76N4O33X + 3 H+_H + 3 CMP_C9H12N3O8P in the GolgiApparatus. ISO_29 (EC 2.4.99.4), no gene assigned.
- sialyl-T antigen_C25H40N2O18X + 2 CMP-N-acetylneuraminate_C20H29N4O16P + Tn antigen_C8H14NO5X → disialyl-T antigen_C36H56N3O26X + 2 H+_H + sialyl-Tn antigen_C19H30N2O13X + 2 CMP_C9H12N3O8P in the GolgiApparatus. ISO_108 (EC 2.4.99.3), no gene assigned.
- 2 CMP-N-acetylneuraminate_C20H29N4O16P + keratan sulfate II biosynthesis, precursor 1_C36H60N3O25X + Core 2_C22H37N2O15X → 2 H+_H + keratan sulfate II biosynthesis, precursor 1_C33H53N3O23X + keratan sulfate II boisynthesis, precursor 2_C47H76N4O33X + 2 CMP_C9H12N3O8P in the GolgiApparatus. ISO_321 (EC 2.4.99.4), no gene assigned.
- 2 CMP-N-acetylneuraminate_C20H29N4O16P + {[galactosyl-(1,4)-N-Acetyl-glucosaminyl-(1,2)-mannosyl-(1,3)-],[N-acetyl-glucosaminyl-(1,2)-mannosyl-(1,6)-]mannosyl-(1,4)-N-acetyl-glucosaminyl-(1,4)-[fucosyl-(1,6)]-N-acetyl-glucosaminyl}asparagine_C68H113N4O49X → 2 H+_H + 2 CMP_C9H12N3O8P + PA6_C90H145N6O65X in the GolgiApparatus. beta-galactoside alpha-2,6-sialyltransferase (EC 2.4.99.1), no gene assigned.
- 2 CMP-N-acetylneuraminate_C20H29N4O16P + {[galactosyl-(1,4)-N-Acetyl-glucosaminyl-(1,2)-mannosyl-(1,3)-],[N-acetyl-glucosaminyl-(1,2)-mannosyl-(1,6)-]mannosyl-(1,4)-N-acetyl-glucosaminyl-(1,4)-[fucosyl-(1,6)]-N-acetyl-glucosaminyl}asparagine_C68H113N4O49X + Lc4Cer_C44H79N2O22FULLRCO → keratan sulfate I biosynthesis, precursor 1_C79H129N5O57X + 2 H+_H + (Gal)3 (Glc)1 (GlcNAc)1 (Cer)1_C55H95N3O30FULLRCO + 2 CMP_C9H12N3O8P in the GolgiApparatus. ISO_474 (EC 2.4.99.6), no gene assigned.
- Lactoneotetraosylceramide_C44H79N2O22FULLRCO + 2 CMP-N-acetylneuraminate_C20H29N4O16P + i-antigen_C58H102N3O32FULLRCO → Sialyl-3-paragloboside_C55H95N3O30FULLRCO + 2 H+_H + VI3NeuAc-nLc6Cer_C69H118N4O40FULLRCO + 2 CMP_C9H12N3O8P in the GolgiApparatus. ISO_274, no gene assigned.
- UDP-N-acetyl-D-glucosamine_C17H25N3O17P2 + i-antigen_C58H102N3O32FULLRCO → (Gal)3 (Glc)1 (GlcNAc)3 (Cer)1_C66H115N4O37FULLRCO + UDP_C9H11N2O12P2 + H+_H in the GolgiApparatus. N-acetyllactosaminide beta-1,6-N-acetylglucosaminyl-transferase (EC 2.4.1.150), no gene assigned.
- CMP-N-acetylneuraminate_C20H29N4O16P + galactosyl glucosyl ceramide_C30H56NO12FULLRCO → H+_H + CMP_C9H12N3O8P + ganglioside GM3 (homo sapiens)_C41H72N2O20FULLRCO in the GolgiApparatus. Lactosylceramide alpha-2,3-sialyltransferase, Golgi apparatus (EC 2.4.99.9), no gene assigned.
- UDP-N-acetyl-D-glucosamine_C17H25N3O17P2 + galactosyl glucosyl ceramide_C30H56NO12FULLRCO → (Gal)1 (Glc)1 (GlcNAc)1 (Cer)1_C38H69N2O17FULLRCO + UDP_C9H11N2O12P2 + H+_H in the GolgiApparatus. UDP-GlcNAc:betaGal beta-1,3-N-acetylglucosaminyltransferase 5, no gene assigned.
- heparan sulfate, precursor 9_C87H129N5O69X + 4 H2O_H2O + 4 3'-Phosphoadenylyl sulfate_C10H11N5O13P2S → 4 Acetate_C2H3O2 + 4 H+_H + 4 Adenosine 3',5'-bisphosphate_C10H11N5O10P2 + heparan sulfate, precursor 10_C79H121N5O77S4X in the GolgiApparatus. GlcNAc N-deacetylase / N-sulfotransferase, no gene assigned.
- heparan sulfate, precursor 10_C79H121N5O77S4X → heparan sulfate, precursor 11_C79H121N5O77S4X in the GolgiApparatus. heparosan-N-sulfate-glucuronate 5-epimerase (EC 5.1.3.17), no gene assigned.
- heparan sulfate, precursor 11_C79H121N5O77S4X + 2 3'-Phosphoadenylyl sulfate_C10H11N5O13P2S → 2 H+_H + 2 Adenosine 3',5'-bisphosphate_C10H11N5O10P2 + heparan sulfate, precursor 12_C79H119N5O83S6X in the GolgiApparatus. uronyl 2-sulfotransferase, Golgi, no gene assigned.
- 3 3'-Phosphoadenylyl sulfate_C10H11N5O13P2S + heparan sulfate, precursor 12_C79H119N5O83S6X → 3 H+_H + 3 Adenosine 3',5'-bisphosphate_C10H11N5O10P2 + heparan sulfate, precursor 13_C79H116N5O92S9X in the GolgiApparatus. heparan sulfate 6-sulfotransferase, Golgi apparatus, no gene assigned.
- 2 3'-Phosphoadenylyl sulfate_C10H11N5O13P2S + heparan sulfate, precursor 14_C79H115N5O95S10X + heparan sulfate, precursor 13_C79H116N5O92S9X → 2 H+_H + heparan sulfate, precursor 15_C79H114N5O98S11X + heparan sulfate, precursor 14_C79H115N5O95S10X + 2 Adenosine 3',5'-bisphosphate_C10H11N5O10P2 in the GolgiApparatus. ISO_835 (EC 2.8.2.23), no gene assigned.
- 3'-Phosphoadenylyl sulfate_C10H11N5O13P2S + heparan sulfate, precursor 14_C79H115N5O95S10X → H+_H + heparan sulfate, precursor 15_C79H114N5O98S11X + Adenosine 3',5'-bisphosphate_C10H11N5O10P2 in the GolgiApparatus. heparin-glucosamine 3-O-sulfotransferase (EC 2.8.2.23), no gene assigned.
- heparan sulfate, precursor 15_C79H114N5O98S11X + 3'-Phosphoadenylyl sulfate_C10H11N5O13P2S → H+_H + heparan sulfate proteoglycan_C79H113N5O101S12X + Adenosine 3',5'-bisphosphate_C10H11N5O10P2 in the GolgiApparatus. heparin-glucosamine 3-O-sulfotransferase (EC 2.8.2.23), no gene assigned.
- 3'-Phosphoadenylyl sulfate_C10H11N5O13P2S + heparan sulfate, precursor 13_C79H116N5O92S9X → H+_H + heparan sulfate, precursor 14_C79H115N5O95S10X + Adenosine 3',5'-bisphosphate_C10H11N5O10P2 in the GolgiApparatus. heparin-glucosamine 3-O-sulfotransferase (EC 2.8.2.23), no gene assigned.